One subsystem of AGORA2 Acinetobacter baumannii Naval 2, a genome-scale metabolic model of Acinetobacter baumannii Naval 2, version 2.01: 13 reactions and 12 genes.

- D-ribulose 5-phosphate(2-) → 3,4-dihydroxy-2-butanone 4-phosphate + Formate + H+ in the cytosol. 3,4-Dihydroxy-2-butanone-4-phosphate synthase (EC 4.1.99.12), encoded by 903922.3."1346_6.peg or 903922.3.2395_6".peg.
- 4-(1-D-Ribitylamino)-5-aminouracil + 3,4-dihydroxy-2-butanone 4-phosphate → 6,7-Dimethyl-8-(1-D-ribityl)lumazine + 2 H2O + phosphate in the cytosol. riboflavin synthase (EC 2.5.1.9), encoded by 903922.3.1345_8.peg.
- 2 6,7-Dimethyl-8-(1-D-ribityl)lumazine → 4-(1-D-Ribitylamino)-5-aminouracil + Riboflavin in the cytosol. riboflavin synthase (EC 2.5.1.9), encoded by 903922.3.3499_10.peg.
- ATP + Riboflavin → ADP + FMN + H+ in the cytosol. Riboflavin Kinase (EC 2.7.1.26), encoded by 903922.3.3238_17_19.peg.
- ATP + FMN + H+ → FAD + Diphosphate in the cytosol. FMN Adenylyltransferase (EC 2.7.7.2), encoded by 903922.3.3238_17_19.peg.
- FMN + H+ + NADH → Reduced FMN + NAD+ in the cytosol. FMN reductase (EC 1.5.1.29), encoded by ACINNAV2_RS05755.
- 2,5-Diamino-6-(ribosylamino)-4-(3H)-pyrimidinone 5-phosphate + H2O + H+ → 5-Amino-6-(5-phosphoribosylamino)uracil + Ammonium in the cytosol. diaminohydroxyphosphoribosylaminopryrimidine deaminase (25drapp) (EC 3.5.4.26), encoded by 903922.3.3497_2_5.peg.
- 5-Amino-6-(5-phosphoribosylamino)uracil + H+ + NADPH → 5-Amino-6-(5-phosphoribitylamino)uracil + NADP+ in the cytosol. 5-amino-6-(5-phosphoribosylamino)uracil reductase (EC 1.1.1.193), encoded by 903922.3.3497_2_5.peg.
- 5-Amino-6-(5-phosphoribitylamino)uracil + H2O → 4-(1-D-Ribitylamino)-5-aminouracil + phosphate in the cytosol. pyrimidine phosphatase (EC 3.1.3.-), no gene assigned.
- GTP + 3 H2O → 2,5-Diamino-6-hydroxy-4-(5-phosphoribosylamino)-pyrimidine + Formate + 2 H+ + Diphosphate in the cytosol. GTP cyclohydrolase II (EC 3.5.4.25), encoded by 903922.3."1346_6.peg or 903922.3.507".peg.
- 2,5-Diamino-6-hydroxy-4-(5-phosphoribosylamino)-pyrimidine + H2O + H+ → 5-Amino-6-(5-phosphoribosylamino)uracil + Ammonium in the cytosol. diaminohydroxyphosphoribosylaminopyrimidine deaminase (EC 3.5.4.26), encoded by ACINNAV2_RS22285 and ACINNAV2_RS22285.
- ATP + GTP → AMP + Guanosine 3-diphosphate 5-triphosphate + H+ in the cytosol. GTP diphosphokinase (EC 2.7.6.5), encoded by ACINNAV2_RS09705 or ACINNAV2_RS07170.
- H2O + NMN → phosphate + N-Ribosylnicotinamide in the cytosol. 5-Nucleotidase (dTMP) (EC 3.1.3.35, 3.1.3.5, 3.1.3.89), encoded by ACINNAV2_RS22185.

Genes: 903922.3.3497_2_5.peg, 903922.3."1346_6.peg, 903922.3.2395_6".peg, ACINNAV2_RS22285, 903922.3.3238_17_19.peg, ACINNAV2_RS05755, 903922.3.507".peg, ACINNAV2_RS09705, ACINNAV2_RS07170, ACINNAV2_RS22185, 903922.3.1345_8.peg, 903922.3.3499_10.peg

Subsystem: Vitamin B2 metabolism